C_acetobutylicum (DriesClose/Validation-PaRMMoSaHN): D-sorbitol biosynthesis I
Organism: an organism or community that the file does not name
4 reactions and 1 gene.

1. D-glucose-6-phosphate aldose-ketose-isomerase, EC 5.3.1.9
   D-glucose-6-phosphate <-> D-fructose-6-phosphate  (cytosol)
   Genes: BCPNCO_13750

2. beta-D-Glucose 6-phosphate ketol-isomerase, EC 5.3.1.9
   beta-D-Glucose 6-phosphate <-> D-fructose-6-phosphate  (cytosol)
   Genes: BCPNCO_13750

3. alpha-D-Glucose 6-phosphate ketol-isomerase, EC 5.3.1.9
   D-glucose-6-phosphate <-> beta-D-Glucose 6-phosphate  (cytosol)
   Genes: BCPNCO_13750

4. alpha-D-Glucose 6-phosphate ketol-isomerase, EC 5.3.1.9
   6-O-phosphonato-alpha-D-glucopyranose <-> 6-O-phosphonato-beta-D-fructofuranose  (cytosol)
   Genes: BCPNCO_13750